Jol_et_al2012_Yeast_network_EFM_NET_analysis_with_xylose (HaoLuoChalmers/efm): Threonine and Lysine Metabolism
Organism: an organism or community that the file does not name
11 reactions.
The model file names no subsystems; reactions are grouped by the subsystem or pathway that their identifiers have in BiGG, VMH, KEGG or MetaCyc, so a group may be only a fragment of its pathway.

1. Homoserine kinase, EC 2.7.1.39
   atp + hom-L <-> adp + h + phom  (cytoplasm)

2. Threonine synthase, EC 4.2.3.1
   h2o + phom <-> pi + thr-L  (cytoplasm)

3. L threonine deaminase  mitochondrial, EC 4.3.1.19
   thr-L <-> 2obut + nh4  (mitochondrion)

4. Threonine aldolase, EC 4.1.2.48, 4.1.2.5
   acald + gly -> thr-L  (cytoplasm)

5. 2 methylcitrate dehydratase  mitochondrial
   hcit -> b124tc + h2o  (mitochondrion)

6. Homoacontinate hydratase  mitochondrial, EC 4.2.1.114, 4.2.1.36
   b124tc + h2o -> hicit  (mitochondrion)

7. Homoisocitrate dehydrogenase, EC 1.1.1.155, 1.1.1.286, 1.1.1.87
   hicit + nad -> h + nadh + oxag  (mitochondrion)

8. Non enzymatic reaction, EC 1.1.1.286, 1.1.1.87
   h2o + h + oxag -> 2oxoadp + co2tot  (mitochondrion)

9. L aminoadipate semialdehyde dehydrogenase  NADPH, EC 1.2.1.95, 1.2.1.
   atp + h + L2aadp + nadph <-> amp + L2aadp6sa + nadp + ppi  (cytoplasm)

10. Saccharopine dehydrogenase  NADP  L glutamate forming, EC 1.5.1.10, 1.5.1.9
   glu-L + h + L2aadp6sa + nadph -> h2o + nadp + saccrp-L  (cytoplasm)

11. Saccharopine dehydrogenase  NAD  L lysine forming, EC 1.5.1.7
   h2o + nad + saccrp-L -> akg + h + lys-L + nadh  (cytoplasm)